A KEGG organism pathway
Organism: Rhodococcus sp. JS3073 (Prokaryotes > Bacteria > Actinomycetota > Rhodococcus)
Derived from the reference map by orthology, which does not show that the pathway is active here.
Only part of this genome's gene assignments is listed here.

## Reaction sequence 1 (genes listed for only part of it)
Step 1: D-Galactose => alpha-D-Galactose. Reaction R10619.
Step 2: alpha-D-Galactose => alpha-D-Galactose 1-phosphate. ATP + alpha-D-Galactose <=> ADP + alpha-D-Galactose 1-phosphate (R01092, EC 2.7.1.6). Catalysed by galactokinase: galK (OYT95_09250).
Step 3: alpha-D-Galactose 1-phosphate + UDP-glucose <=> UDP-alpha-D-galactose + D-Glucose 1-phosphate. UDP-glucose + alpha-D-Galactose 1-phosphate <=> D-Glucose 1-phosphate + UDP-alpha-D-galactose (R00955, EC 2.7.7.12). Catalysed by UDPglucose--hexose-1-phosphate uridylyltransferase: galT (OYT95_09245).
Step 4: UDP-alpha-D-galactose <=> UDP-glucose. Reaction R00291.

## Further reactions
* D-Galactonate => 2-Dehydro-3-deoxy-D-galactonate. D-Galactonate <=> 2-Dehydro-3-deoxy-D-galactonate + H2O (R03033, EC 4.2.1.6). Catalysed by galactonate dehydratase: dgoD (OYT95_31400).
* 2-Dehydro-3-deoxy-D-galactonate => 2-Dehydro-3-deoxy-6-phospho-D-galactonate. ATP + 2-Dehydro-3-deoxy-D-galactonate <=> ADP + 2-Dehydro-3-deoxy-6-phospho-D-galactonate (R03387, EC 2.7.1.58). Catalysed by 2-dehydro-3-deoxygalactonokinase: OYT95_31410.
* D-Tagatose 6-phosphate <=> D-Tagatose 1,6-bisphosphate. D-Tagatose 6-phosphate + ATP <=> D-Tagatose 1,6-bisphosphate + ADP (R03236, EC 2.7.1.11). Catalysed by ATP-dependent phosphofructokinase / diphosphate-dependent phosphofructokinase: OYT95_04095.
* alpha-D-Glucose <=> alpha-D-Glucose 6-phosphate. ATP + alpha-D-Glucose <=> ADP + alpha-D-Glucose 6-phosphate (R01786, EC 2.7.1.2). Catalysed by glucokinase: OYT95_10690, OYT95_33255.
* D-Glucose 1-phosphate <=> UDP-glucose. UTP + D-Glucose 1-phosphate <=> Diphosphate + UDP-glucose (R00289, EC 2.7.7.9). Catalysed by UTP--glucose-1-phosphate uridylyltransferase: OYT95_08455.
* D-Glucose 1-phosphate <=> alpha-D-Glucose 6-phosphate (R00959, EC 5.4.2.2). Catalysed by phosphoglucomutase: pgm (OYT95_04420).

The pathway described above: Galactose metabolism - Rhodococcus sp. JS3073
KEGG pathway rhjs00052
Class: Metabolism > Carbohydrate metabolism

## Modules complete in this genome
* Galactonate degradation, De Ley-Doudoroff pathway, galactonate => glycerate-3P (M00552)
* Galactose degradation, Leloir pathway, galactose => alpha-D-glucose-1P (M00632)
* UDP-Gal biosynthesis, Gal => UDP-Gal (M00554)
